Nitrogen cycle - Burkholderia pseudomallei MSHR146
KEGG pathway bpsu01310
Organism: Burkholderia pseudomallei MSHR146 (Prokaryotes > Bacteria > Betaproteobacteria > Burkholderia)
Genes are placed on KEGG's reference pathway by orthology. The organism may not use every step.
Class: Pathway map

Dissimilatory nitrate reduction, nitrate => ammonia (module M00530, complete in this genome):
1. Nitrate => Nitrite. Nitrite + Acceptor + H2O <=> Nitrate + Reduced acceptor (R00798, EC 1.7.99.-). Catalysed by nitrate reductase / nitrite oxidoreductase, alpha subunit: BBN_1130, BBN_4586; nitrate reductase / nitrite oxidoreductase, beta subunit: narH (BBN_1129); assimilatory nitrate reductase catalytic subunit: BBN_3018; nitrate reductase gamma subunit: narI (BBN_1127), narI (BBN_4582). Alternatively: Nitrate + Hydroquinone <=> Nitrite + Quinone + H2O (R09497, EC 1.7.5.1). Catalysed by nitrate reductase / nitrite oxidoreductase, alpha subunit: BBN_1130, BBN_4586; nitrate reductase / nitrite oxidoreductase, beta subunit: narH; nitrate reductase gamma subunit: narI.
2. Nitrite => Ammonia. Ammonia + 3 NAD+ + 2 H2O <=> Nitrite + 3 NADH + 3 H+ (R00787, EC 1.7.1.15, 1.7.1.4). Catalysed by nitrite reductase (NADH) large subunit: nirB (BBN_4673); nitrite reductase (NADH) small subunit: nirD (BBN_4672); nitrite reductase [NAD(P)H] small subunit: nirD (BBN_3017); nitrite reductase [NAD(P)H] large subunit: nirB (BBN_3016).

Denitrification, nitrate => nitrogen (module M00529, partly present):
1. Nitrate => Nitrite. Reaction R00798 (BBN_1130, BBN_4586, narH, BBN_3018, narI), as in step 1 of module M00530.
2. Nitrite => Nitric oxide. Nitric oxide + H2O + Ferricytochrome c <=> Nitrite + Ferrocytochrome c + H+ (R00783, EC 1.7.2.1). Catalysed by nitrite reductase (NO-forming): BBN_4897, nirK (BBN_4934). Alternatively: Nitric oxide + H2O + Oxidized azurin <=> Nitrite + Reduced azurin + H+ (R00785, EC 1.7.2.1). Catalysed by nitrite reductase (NO-forming): BBN_4897, nirK.
3. Nitric oxide => Nitrous oxide. 2 Nitric oxide + 2 Ferrocytochrome c + 2 H+ <=> Nitrous oxide + 2 Ferricytochrome c + H2O (R00294, EC 1.7.2.5). Catalysed by nitric oxide reductase subunit B: BBN_1087, BBN_4896.
4. Nitrous oxide => Nitrogen. Nitrogen + 2 Ferricytochrome c + H2O <=> Nitrous oxide + 2 Ferrocytochrome c + 2 H+ (R02804, EC 1.7.2.4). Catalysed by nitrous-oxide reductase: nosZ (BBN_1612).

Modules complete in this genome:
  Assimilatory nitrate reduction, nitrate => ammonia (M00531)
  Dissimilatory nitrate reduction, nitrate => ammonia (M00530)
